# Pentose phosphate pathway - Buchnera aphidicola G002 (Myzus persicae)
KEGG pathway bapg00030
Organism: Buchnera aphidicola G002 (Myzus persicae) (Prokaryotes > Bacteria > Enterobacteria > Buchnera)
The steps and any description are KEGG's general ones. This genome's genes are matched to them by orthology.
Class: Metabolism > Carbohydrate metabolism

## Pentose phosphate pathway (Pentose phosphate cycle) (module M00004, complete in this genome)
Step 1: beta-D-Glucose 6-phosphate => D-Glucono-1,5-lactone 6-phosphate. beta-D-Glucose 6-phosphate + NADP+ <=> D-Glucono-1,5-lactone 6-phosphate + NADPH + H+ (R02736, EC 1.1.1.363, 1.1.1.49). Catalysed by glucose-6-phosphate 1-dehydrogenase: zwf (BUMPG002_CDS00273). Alternatively: beta-D-Glucose 6-phosphate + NAD+ <=> D-Glucono-1,5-lactone 6-phosphate + NADH + H+ (R10907, EC 1.1.1.363). Catalysed by glucose-6-phosphate 1-dehydrogenase: zwf.
Step 2: D-Glucono-1,5-lactone 6-phosphate => 6-Phospho-D-gluconate. D-Glucono-1,5-lactone 6-phosphate + H2O <=> 6-Phospho-D-gluconate (R02035, EC 3.1.1.31). Catalysed by 6-phosphogluconolactonase: ybhe (BUMPG002_CDS00305).
Step 3: 6-Phospho-D-gluconate => D-Ribulose 5-phosphate. 6-Phospho-D-gluconate + NADP+ <=> D-Ribulose 5-phosphate + CO2 + NADPH + H+ (R01528, EC 1.1.1.44). Catalysed by 6-phosphogluconate dehydrogenase: gnd (BUMPG002_CDS00489). Alternatively: 6-Phospho-D-gluconate + NAD+ <=> D-Ribulose 5-phosphate + CO2 + NADH + H+ (R10221, EC 1.1.1.343). Catalysed by 6-phosphogluconate dehydrogenase: gnd.
Step 4: D-Ribulose 5-phosphate <=> D-Xylulose 5-phosphate (R01529, EC 5.1.3.1). Catalysed by ribulose-phosphate 3-epimerase: rpe (BUMPG002_CDS00066).
Step 5: From the product of step 3: D-Ribulose 5-phosphate <=> D-Ribose 5-phosphate. D-Ribose 5-phosphate <=> D-Ribulose 5-phosphate (R01056, EC 5.3.1.6). Catalysed by ribose 5-phosphate isomerase A: rpia (BUMPG002_CDS00187).
Step 6: D-Ribose 5-phosphate + D-Xylulose 5-phosphate <=> Sedoheptulose 7-phosphate + D-Glyceraldehyde 3-phosphate. Sedoheptulose 7-phosphate + D-Glyceraldehyde 3-phosphate <=> D-Ribose 5-phosphate + D-Xylulose 5-phosphate (R01641, EC 2.2.1.1). Catalysed by transketolase: tktb (BUMPG002_CDS00502).
Step 7: Sedoheptulose 7-phosphate + D-Glyceraldehyde 3-phosphate <=> D-Erythrose 4-phosphate + D-Fructose 6-phosphate (R08575, EC 2.2.1.2). Catalysed by transaldolase: tala (BUMPG002_CDS00503).
Step 8: D-Erythrose 4-phosphate + D-Xylulose 5-phosphate <=> D-Fructose 6-phosphate + D-Glyceraldehyde 3-phosphate. D-Fructose 6-phosphate + D-Glyceraldehyde 3-phosphate <=> D-Erythrose 4-phosphate + D-Xylulose 5-phosphate (R01067, EC 2.2.1.1). Catalysed by transketolase: tktb.
Step 9: D-Fructose 6-phosphate <=> alpha-D-Glucose 6-phosphate. alpha-D-Glucose 6-phosphate <=> D-Fructose 6-phosphate (R13199, EC 5.3.1.9). Catalysed by glucose-6-phosphate isomerase: pgi (BUMPG002_CDS00032).
Step 10: alpha-D-Glucose 6-phosphate <=> beta-D-Glucose 6-phosphate (R02739, EC 5.3.1.9). Catalysed by glucose-6-phosphate isomerase: pgi.

## Formaldehyde assimilation, ribulose monophosphate pathway (module M00345, partly present)
Step 1: D-Ribulose 5-phosphate + Formaldehyde <=> D-arabino-Hex-3-ulose 6-phosphate. Reaction R05338. No gene is listed for this step.
Step 2: D-arabino-Hex-3-ulose 6-phosphate <=> D-Fructose 6-phosphate. Reaction R05339. No gene is listed for this step.
Step 3: D-Fructose 6-phosphate => D-Fructose 1,6-bisphosphate. ATP + D-Fructose 6-phosphate <=> ADP + D-Fructose 1,6-bisphosphate (R00756, EC 2.7.1.11). Catalysed by 6-phosphofructokinase 1: pfka (BUMPG002_CDS00292).
Step 4: D-Fructose 1,6-bisphosphate <=> D-Glyceraldehyde 3-phosphate. D-Fructose 1,6-bisphosphate <=> Glycerone phosphate + D-Glyceraldehyde 3-phosphate (R01068, EC 4.1.2.13). Catalysed by fructose-bisphosphate aldolase, class II: fba (BUMPG002_CDS00148).

## Further reactions
- D-Ribose 5-phosphate <=> 5-Phospho-alpha-D-ribose 1-diphosphate. ATP + D-Ribose 5-phosphate <=> AMP + 5-Phospho-alpha-D-ribose 1-diphosphate (R01049, EC 2.7.6.1). Catalysed by ribose-phosphate pyrophosphokinase: prsa (BUMPG002_CDS00427).
- alpha-D-Glucose 6-phosphate <=> beta-D-Fructose 6-phosphate (R02740, EC 5.3.1.9). Catalysed by glucose-6-phosphate isomerase: pgi.
- alpha-D-Ribose 1-phosphate <=> D-Ribose 5-phosphate (R01057, EC 5.4.2.7). Catalysed by phosphopentomutase: deob (BUMPG002_CDS00062).
- 2-Deoxy-D-ribose 1-phosphate <=> 2-Deoxy-D-ribose 5-phosphate (R02749, EC 5.4.2.7). Catalysed by phosphopentomutase: deob.

## Modules complete in this genome
- Pentose phosphate pathway (Pentose phosphate cycle) (M00004)
- PRPP biosynthesis, ribose-5P => PRPP (M00005)
- Pentose phosphate pathway, oxidative phase, glucose-6P => ribulose-5P (M00006)
- Pentose phosphate pathway, non-oxidative phase, fructose-6P => ribose-5P (M00007)
